One subsystem of ecModel_batch (SysBioChalmers/EnzymeConstrained_humanModels), a genome-scale metabolic model of Homo sapiens: 489 reactions and 468 genes (part 1 of 2).

1. HMR 9561
   H2O + retinyl palmitate → palmitate + retinol  (extracellular)
   Genes: CLPS

2. (arm)
   cocaine + H2O → pmet_HMR_8643  (cytosol)
   Genes: CES5A or CES3 or CES2 or CES1

3. (No1)
   pmet_HMR_8643 [cytosol] + 4.2669e-07 prot_Q6NT32 [extracellular] → benzoate [cytosol] + ecgonine-methyl ester [cytosol] + H+ [cytosol]
   Genes: CES5A

4. (No2)
   pmet_HMR_8643 [cytosol] + 4.2669e-07 prot_Q6UWW8 [extracellular] → benzoate [cytosol] + ecgonine-methyl ester [cytosol] + H+ [cytosol]
   Genes: CES3

5. (No3)
   pmet_HMR_8643 [cytosol] + 1.1958e-07 prot_O00748 [extracellular] → benzoate [cytosol] + ecgonine-methyl ester [cytosol] + H+ [cytosol]
   Genes: CES2

6. (No4)
   pmet_HMR_8643 [cytosol] + 4.2669e-07 prot_P23141 [extracellular] → benzoate [cytosol] + ecgonine-methyl ester [cytosol] + H+ [cytosol]
   Genes: CES1

7. (No1)
   cocaine [endoplasmic reticulum] + H2O [endoplasmic reticulum] + 1.1958e-07 prot_O00748 [extracellular] → benzoate [endoplasmic reticulum] + ecgonine-methyl ester [endoplasmic reticulum] + H+ [endoplasmic reticulum]
   Genes: CES2

8. (No1)
   H2O + isomaltose + 2.8637e-06 prot_P14410 → 2 glucose  (extracellular)
   Genes: SI

9. (arm)
   hippurate + SAM → pmet_HMR_9474  (cytosol)
   Genes: COMT or LRRC51

10. (No1)
   0.00028058 prot_P21964 [extracellular] + pmet_HMR_9474 [cytosol] → O-methylhippurate [cytosol] + SAH [cytosol]
   Genes: COMT

11. (No2)
   0.00028058 prot_Q8WZ04 [extracellular] + pmet_HMR_9474 [cytosol] → O-methylhippurate [cytosol] + SAH [cytosol]
   Genes: LRRC51

12. (arm)
   2 H2O + kinetensin → pmet_HMR_9483  (extracellular)
   Genes: TPSD1 or TPSAB1 or TPSB2

13. (No1)
   pmet_HMR_9483 + 8.4431e-08 prot_Q9BZJ3 → kinetensin 1-3 + kinetensin 4-8 + leucine  (extracellular)
   Genes: TPSD1

14. (No2)
   pmet_HMR_9483 + 8.4431e-08 prot_Q15661 → kinetensin 1-3 + kinetensin 4-8 + leucine  (extracellular)
   Genes: TPSAB1

15. (No3)
   pmet_HMR_9483 + 8.4431e-08 prot_P20231 → kinetensin 1-3 + kinetensin 4-8 + leucine  (extracellular)
   Genes: TPSB2

16. (arm)
   H2O + lactose-6-phosphate → pmet_HMR_9556  (extracellular)
   Genes: LCT or GLB1L or GLB1 or TMPPE

17. (No1)
   1.6276e-06 prot_P09848 + pmet_HMR_9556 → lactose + Pi  (extracellular)
   Genes: LCT

18. (No2)
   6.2704e-07 prot_Q6UWU2 + pmet_HMR_9556 → lactose + Pi  (extracellular)
   Genes: GLB1L

19. (No3)
   1.9069e-06 prot_P16278 + pmet_HMR_9556 → lactose + Pi  (extracellular)
   Genes: GLB1

20. (No4)
   2.2011e-08 prot_Q6ZT21 + pmet_HMR_9556 → lactose + Pi  (extracellular)
   Genes: TMPPE

21. (arm)
   gamma-glutamyl-beta-cyanoalanine + H2O → pmet_HMR_9571  (extracellular)
   Genes: GGT5 or GGT1 or GGT7 or ENSG00000133475 or GGT6

22. (No1)
   2.4155e-07 prot_P36269 + pmet_HMR_9571 → glutamate + H+ + L-3-cyanoalanine  (extracellular)
   Genes: GGT5

23. (arm)
   glutamate + 2 H+ + L-3-cyanoalanine → pmet_HMR_9572  (extracellular)
   Genes: GGT5 or GGT1 or GGT7 or ENSG00000133475 or GGT6

24. (No1)
   2.4155e-07 prot_P36269 + pmet_HMR_9572 → CO2 + gamma-glutamyl-3-aminopropiononitrile + H2O  (extracellular)
   Genes: GGT5

25. (No2)
   2.4155e-07 prot_P19440 + pmet_HMR_9572 → CO2 + gamma-glutamyl-3-aminopropiononitrile + H2O  (extracellular)
   Genes: GGT1

26. (No3)
   2.4155e-07 prot_Q9UJ14 + pmet_HMR_9572 → CO2 + gamma-glutamyl-3-aminopropiononitrile + H2O  (extracellular)
   Genes: GGT7

27. (No4)
   2.4155e-07 prot_P36268 + pmet_HMR_9572 → CO2 + gamma-glutamyl-3-aminopropiononitrile + H2O  (extracellular)
   Genes: ENSG00000133475

28. (No5)
   2.4155e-07 prot_Q6P531 + pmet_HMR_9572 → CO2 + gamma-glutamyl-3-aminopropiononitrile + H2O  (extracellular)
   Genes: GGT6

29. (No2)
   2.4155e-07 prot_P19440 + pmet_HMR_9571 → glutamate + H+ + L-3-cyanoalanine  (extracellular)
   Genes: GGT1

30. (No3)
   2.4155e-07 prot_Q9UJ14 + pmet_HMR_9571 → glutamate + H+ + L-3-cyanoalanine  (extracellular)
   Genes: GGT7

31. (No4)
   2.4155e-07 prot_P36268 + pmet_HMR_9571 → glutamate + H+ + L-3-cyanoalanine  (extracellular)
   Genes: ENSG00000133475

32. (No5)
   2.4155e-07 prot_Q6P531 + pmet_HMR_9571 → glutamate + H+ + L-3-cyanoalanine  (extracellular)
   Genes: GGT6

33. HMR_9489, EC 3.1.3.17
   [phosphorylase A] + 4 H2O → 2 [phosphorylase B] + 4 Pi  (cytosol)

34. (arm)
   2 [phosphorylase B] + 4 ATP → pmet_HMR_9488  (cytosol)
   Genes: PHKA2 or PHKA1 or PHKB or CALM2 or PHKG2 or CALM3 or PHKG1 or CALM1

35. (No1)
   pmet_HMR_9488 [cytosol] + 1.1455e-05 prot_P46019 [extracellular] → [phosphorylase A] [cytosol] + 4 ADP [cytosol]
   Genes: PHKA2

36. (No2)
   pmet_HMR_9488 [cytosol] + 1.1455e-05 prot_P46020 [extracellular] → [phosphorylase A] [cytosol] + 4 ADP [cytosol]
   Genes: PHKA1

37. (No3)
   pmet_HMR_9488 [cytosol] + 1.1455e-05 prot_Q93100 [extracellular] → [phosphorylase A] [cytosol] + 4 ADP [cytosol]
   Genes: PHKB

38. (No4)
   pmet_HMR_9488 [cytosol] + 1.1455e-05 prot_P0DP24 [extracellular] → [phosphorylase A] [cytosol] + 4 ADP [cytosol]
   Genes: CALM2

39. (No5)
   pmet_HMR_9488 [cytosol] + 1.1455e-05 prot_P15735 [extracellular] → [phosphorylase A] [cytosol] + 4 ADP [cytosol]
   Genes: PHKG2

40. (No6)
   pmet_HMR_9488 [cytosol] + 1.1455e-05 prot_P0DP25 [extracellular] → [phosphorylase A] [cytosol] + 4 ADP [cytosol]
   Genes: CALM3

41. (No7)
   pmet_HMR_9488 [cytosol] + 1.1455e-05 prot_Q16816 [extracellular] → [phosphorylase A] [cytosol] + 4 ADP [cytosol]
   Genes: PHKG1

42. (No8)
   pmet_HMR_9488 [cytosol] + 1.1455e-05 prot_P0DP23 [extracellular] → [phosphorylase A] [cytosol] + 4 ADP [cytosol]
   Genes: CALM1

43. HMR_9494, EC 3.1.3.53
   [myosin light chain]-phosphate + H2O → m00190c + Pi  (cytosol)

44. (arm)
   m00190c + ATP → pmet_HMR_9493  (cytosol)
   Genes: MYLK or MYLK2 or OBSL1 or MYLK3 or MYLK4

45. (No1)
   pmet_HMR_9493 [cytosol] + 5.3729e-05 prot_Q15746 [extracellular] → [myosin light chain]-phosphate [cytosol] + ADP [cytosol]
   Genes: MYLK

46. (No2)
   pmet_HMR_9493 [cytosol] + 5.3729e-05 prot_Q9H1R3 [extracellular] → [myosin light chain]-phosphate [cytosol] + ADP [cytosol]
   Genes: MYLK2

47. (No3)
   pmet_HMR_9493 [cytosol] + 1.7361 prot_O75147 [extracellular] → [myosin light chain]-phosphate [cytosol] + ADP [cytosol]
   Genes: OBSL1

48. (No4)
   pmet_HMR_9493 [cytosol] + 5.3729e-05 prot_Q32MK0 [extracellular] → [myosin light chain]-phosphate [cytosol] + ADP [cytosol]
   Genes: MYLK3

49. (No5)
   pmet_HMR_9493 [cytosol] + 1.7361 prot_Q86YV6 [extracellular] → [myosin light chain]-phosphate [cytosol] + ADP [cytosol]
   Genes: MYLK4

50. (arm)
   [pyruvate dehydrogenase (acetyl transferring)]-phosphate + H2O → pmet_HMR_9516  (cytosol)
   Genes: PDP1 or PDP2

51. (No1)
   pmet_HMR_9516 [cytosol] + 4.8309e-05 prot_Q9P0J1 [extracellular] → [pyruvate dehydrogenase (acetyl transferring)] [cytosol] + Pi [cytosol]
   Genes: PDP1

52. (arm)
   [pyruvate dehydrogenase (acetyl transferring)] + ATP → pmet_HMR_9517  (cytosol)
   Genes: PDK4 or PDK2 or PDK3 or PDK1

53. (No1)
   8.8183e-05 prot_Q16654 [extracellular] + pmet_HMR_9517 [cytosol] → [pyruvate dehydrogenase (acetyl transferring)]-phosphate [cytosol] + ADP [cytosol] + H+ [cytosol]
   Genes: PDK4

54. (No2)
   pmet_HMR_9517 [cytosol] + 8.8183e-05 prot_Q15119 [extracellular] → [pyruvate dehydrogenase (acetyl transferring)]-phosphate [cytosol] + ADP [cytosol] + H+ [cytosol]
   Genes: PDK2

55. (No3)
   pmet_HMR_9517 [cytosol] + 8.8183e-05 prot_Q15120 [extracellular] → [pyruvate dehydrogenase (acetyl transferring)]-phosphate [cytosol] + ADP [cytosol] + H+ [cytosol]
   Genes: PDK3

56. (No4)
   pmet_HMR_9517 [cytosol] + 8.8183e-05 prot_Q15118 [extracellular] → [pyruvate dehydrogenase (acetyl transferring)]-phosphate [cytosol] + ADP [cytosol] + H+ [cytosol]
   Genes: PDK1

57. (No2)
   pmet_HMR_9516 [cytosol] + 4.8309e-05 prot_Q9P2J9 [extracellular] → [pyruvate dehydrogenase (acetyl transferring)] [cytosol] + Pi [cytosol]
   Genes: PDP2

58. (No1)
   GTP [cytosol] + L-hydroxylysine [cytosol] + 0.00019984 prot_A2RU49 [extracellular] → GDP [cytosol] + 5-Phosphonooxy-L-lysine [cytosol]
   Genes: HYKK

59. (No1)
   H2O [cytosol] + 5-Phosphonooxy-L-lysine [cytosol] + 0.0086806 prot_Q8IUZ5 [extracellular] → 2-aminoadipate 6-semialdehyde [cytosol] + H+ [cytosol] + NH3 [cytosol] + Pi [cytosol]
   Genes: PHYKPL

60. (reversible) (No1)
   GDP [cytosol] + 5-Phosphonooxy-L-lysine [cytosol] + 2.5253e-06 prot_A2RU49 [extracellular] → GTP [cytosol] + L-hydroxylysine [cytosol]
   Genes: HYKK

61. (arm)
   [protein] + ATP → pmet_HMR_9577  (cytosol)
   Genes: CAMKK1 or PRKAR2B or MAP3K14 or MAP3K9 or CDKL3 or MARK4 or CDKL5 or CAMK1G or CDK11A or DYRK4 or MAP4K3 or MAP4K5 or CLK1 or PRKCH or VRK2 or MAP2K3 or DAPK2 or TRIO or MAPK9 or EIF2AK2 or CDK14 or CAMK2B or RIOK2 or CDK17 or WNK1 or HIPK2 or PKN2 or MAP2K4 or SLK or PRKCQ or CDK13 or PRKCZ or ROCK1 or MAST4 or MAPK6 or TESK2 or CSNK2A2 or CAMK2A or MAP4K4 or RPS6KA2 or MYO3B or PRKACA or RPS6KA6 or SPEG or MARK2 or STK10 or MAP3K13 or NUAK1 or MARK3 or MAP2K7 or PAK3 or ARAF or MKNK1 or MOK or STK17B or ULK2 or MAP3K4 or MAST2 or EIF2AK1 or NLK or AURKA or MAPKAPK5 or IRAK3 or MAP3K20 or TRPM7 or MAP3K1 or MYO3A or SRPK1 or CDC7 or MAST3 or MKNK2 or MAPK1 or CDKL1 or VRK1 or RPS6KA5 or SGK2 or STK4 or CSNK2A1 or PAK5 or RIOK3 or PIM2 or CDK16 or STK24 or MAPK3 or SGK3 or RIPK2 or IKBKB or STK3 or MAP4K1 or DMPK or VRK3 or AURKC or DYRK1B or AKT2 or PRKD2 or MAST1 or CDK6 or PRKAG2 or LIMK1 or TGFBR1 or TESK1 or MAPK8 or BMPR1A or MAP3K8 or RPS6KB1 or PRKAR1A or MAP2K6 or MAPK10 or HIPK3 or CAMKK2 or MAK or MAPK14 or STK38 or CILK1 or PRP4K or TTK or CERT1 or CLK4 or CSNK1A1 or PRKAR2A or NEK11 or MAPKAPK3 or ACVR2B or NEK4 or ACVR1 or STK16 or PASK or STK25 or PRKD3 or AAK1 or MARK1 or AKT3 or CDK18 or NEK2 or RPS6KA1 or STK11 or SGK1 or TRPM6 or NEK6 or NEK9 or MASTL or ACVR2A or CIT or PKN1 or CDK2 or ACVR1C or RIOK1 or GTF2F1 or STK35 or WNK4 or PRKCG or MAP2K2 or DYRK2 or PKMYT1 or EIF2AK4 or RIPK3 or PRKCSH or STK33 or PAK4 or MAP3K10 or PNCK or LATS1 or PRKAB2 or RAF1 or PRKAA1 or CDK8 or DSTYK or DCLK1 or CSNK1G2 or CDK7 or IRAK2 or CAMK1 or ROCK2 or ERN2 or STK26 or TAOK3 or SRPK2 or MAP3K7 or AMHR2 or CDK4 or ACVR1B or NEK3 or RPS6KC1 or CDK9 or PRPF4 or PIM1 or RIPK1 or NEK1 or MAP2K5 or ENSG00000137843 or CDK15 or PRKG2 or BMPR1B or BMP2K or CDKL2 or ACVRL1 or MAP3K12 or TSSK4 or ULK3 or PDPK1 or MINK1 or CSNK1D or MAPK4 or HUNK or AKT1 or PLK4 or MAP3K6 or PRKACB or DYRK3 or MAP3K21 or CDC42BPA or CAMK2D or PLK2 or MYLK4 or TLK2 or CASK or TAF1 or PSKH2 or CAMK2G or PAK1 or ATM or CHEK1 or TAOK2 or LATS2 or CSNK1G3 or NEK7 or UHMK1 or CAMK4 or STK32B or PRKCA or LRRK1 or TNIK or CDK19 or TTN or CDK20 or MAPK13 or BUB1B or SMG1 or DYRK1A or BRAF or PINK1 or PSKH1 or KALRN or PKN3 or BRSK1 or TAOK1 or SIK3 or NEK8 or RPS6KA4 or PRKAA2 or TSSK3 or MAPKAPK2 or HIPK1 or STK36 or TGFBR2 or NUAK2 or PRKCI or SNRK or PRKCD or STK17A or CDK5 or FASTK or PRKACG or WNK2 or MELK or STK32C or ILK or WEE1 or MAPK7 or PRKCB or PLK1 or CDK12 or DAPK3 or ULK4 or MAP4K2 or PBK or MLKL or MAP2K1 or CSNK1G1 or STK32A or BUB1 or MAP3K2 or SIK2 or CDK1 or DCLK2 or PRKCE or CDC42BPG or EIF2AK3 or TP53RK or MOS or OXSR1 or MAP3K11 or PLK3 or BRSK2 or ATR or RPS6KB2 or CLK2 or ULK1 or RPS6KA3 or TSSK6 or ERN1 or GAK or AURKB or CLK3 or CSNK1A1L or PAK2 or MAP3K15 or MAPK15 or LMTK1 or LIMK2 or CAMK1D or RIPK4 or TBK1 or CHEK2 or PRKX or IRAK1 or PRKD1 or SRPK3 or CDK10 or MAPK11 or PRKG1 or BCR or MAPK12 or PRKAR1B or SBK1 or LRRK2 or STK31 or PIK3R4 or WNK3 or DAPK1 or NEK5 or MAP3K5 or IRAK4 or PIM3 or TLK1 or STK39 or CDC42BPB or MAP3K3 or BMPR2 or WHR1 or CSNK2B or CDKL4 or STK38L or CHUK or CSNK1E or WEE2 or CDK11B or CDK3 or PRKDC or IKBKE

62. (No1)
   pmet_HMR_9577 [cytosol] + 2.8058e-05 prot_Q8N5S9 [extracellular] → ADP [cytosol] + phosphoprotein [cytosol]
   Genes: CAMKK1

63. (arm)
   H2O + phosphoprotein → pmet_HMR_9578  (cytosol)
   Genes: PPP5C or PHLPP2 or CTDP1 or PPP2R3A or PPP2R2C or DUSP13B or DUSP12 or PHLPP1 or SSH1 or PPEF1 or PPM1F or CDKN3 or PPM1A or PPP2CB or PPP2R1A or PPP3CB or DUSP3 or PTPMT1 or DUSP16 or EPM2A or DUSP22 or PPP2CA or PPM1G or PPP6C or PPP1R3C or DUSP1 or DUSP4 or PPP3CC or RPAP2 or STYXL1 or DUSP9 or PPP1R1B or ILKAP or DUSP26 or PPP1R1A or PPP2R1B or PPM1B or DUSP5 or PPP3CA or DUSP6 or SSH2 or DUSP10 or DUSP11 or CTDSP1 or CTDSPL or DUSP15 or PPP4C or PPP1R3A or PPEF2 or PPP2R2B or DUSP2 or DUSP23 or SSU72 or DUSP19 or PPM1K or DUSP7 or PPM1M or UBLCP1 or DUSP18 or ENSG00000167393 or PPM1D or PPP1CA or SSH3 or PPM1E or CTDSP2 or PPP1R2 or DUSP8 or PPP1CC or PPP3R2 or DUSP28 or DUSP29 or DUSP21 or STYXL2 or PPP1CB or PPP3R1 or PPP2R2A or PGAM5 or DUSP14

64. (No1)
   pmet_HMR_9578 [cytosol] + 1.634e-06 prot_P53041 [extracellular] → [protein] [cytosol] + Pi [cytosol]
   Genes: PPP5C

65. (No2)
   pmet_HMR_9578 [cytosol] + 1.634e-06 prot_Q6ZVD8 [extracellular] → [protein] [cytosol] + Pi [cytosol]
   Genes: PHLPP2

66. (No3)
   pmet_HMR_9578 [cytosol] + 1.634e-06 prot_Q9Y5B0 [extracellular] → [protein] [cytosol] + Pi [cytosol]
   Genes: CTDP1

67. (No4)
   pmet_HMR_9578 [cytosol] + 2.8607e-07 prot_Q06190 [extracellular] → [protein] [cytosol] + Pi [cytosol]
   Genes: PPP2R3A

68. (No5)
   pmet_HMR_9578 [cytosol] + 2.8607e-07 prot_Q9Y2T4 [extracellular] → [protein] [cytosol] + Pi [cytosol]
   Genes: PPP2R2C

69. (No6)
   1.0767e-06 prot_Q6B8I1 [extracellular] + pmet_HMR_9578 [cytosol] → [protein] [cytosol] + Pi [cytosol]
   Genes: DUSP13B

70. (No7)
   1.0767e-06 prot_Q9UNI6 [extracellular] + pmet_HMR_9578 [cytosol] → [protein] [cytosol] + Pi [cytosol]
   Genes: DUSP12

71. (No8)
   pmet_HMR_9578 [cytosol] + 1.634e-06 prot_O60346 [extracellular] → [protein] [cytosol] + Pi [cytosol]
   Genes: PHLPP1

72. (No9)
   1.0767e-06 prot_Q8WYL5 [extracellular] + pmet_HMR_9578 [cytosol] → [protein] [cytosol] + Pi [cytosol]
   Genes: SSH1

73. (No10)
   pmet_HMR_9578 [cytosol] + 1.634e-06 prot_O14829 [extracellular] → [protein] [cytosol] + Pi [cytosol]
   Genes: PPEF1

74. (No11)
   pmet_HMR_9578 [cytosol] + 1.634e-06 prot_P49593 [extracellular] → [protein] [cytosol] + Pi [cytosol]
   Genes: PPM1F

75. (No12)
   1.0767e-06 prot_Q16667 [extracellular] + pmet_HMR_9578 [cytosol] → [protein] [cytosol] + Pi [cytosol]
   Genes: CDKN3

76. (No13)
   pmet_HMR_9578 [cytosol] + 1.634e-06 prot_P35813 [extracellular] → [protein] [cytosol] + Pi [cytosol]
   Genes: PPM1A

77. (No14)
   pmet_HMR_9578 [cytosol] + 1.634e-06 prot_P62714 [extracellular] → [protein] [cytosol] + Pi [cytosol]
   Genes: PPP2CB

78. (No15)
   pmet_HMR_9578 [cytosol] + 2.8607e-07 prot_P30153 [extracellular] → [protein] [cytosol] + Pi [cytosol]
   Genes: PPP2R1A

79. (No16)
   pmet_HMR_9578 [cytosol] + 1.634e-06 prot_P16298 [extracellular] → [protein] [cytosol] + Pi [cytosol]
   Genes: PPP3CB

80. (No17)
   1.0767e-06 prot_P51452 [extracellular] + pmet_HMR_9578 [cytosol] → [protein] [cytosol] + Pi [cytosol]
   Genes: DUSP3

81. (No18)
   1.0767e-06 prot_Q8WUK0 [extracellular] + pmet_HMR_9578 [cytosol] → [protein] [cytosol] + Pi [cytosol]
   Genes: PTPMT1

82. (No19)
   1.0767e-06 prot_Q9BY84 [extracellular] + pmet_HMR_9578 [cytosol] → [protein] [cytosol] + Pi [cytosol]
   Genes: DUSP16

83. (No20)
   2.8607e-07 prot_O95278 [extracellular] + pmet_HMR_9578 [cytosol] → [protein] [cytosol] + Pi [cytosol]
   Genes: EPM2A

84. (No21)
   1.0767e-06 prot_Q9NRW4 [extracellular] + pmet_HMR_9578 [cytosol] → [protein] [cytosol] + Pi [cytosol]
   Genes: DUSP22

85. (No22)
   pmet_HMR_9578 [cytosol] + 1.634e-06 prot_P67775 [extracellular] → [protein] [cytosol] + Pi [cytosol]
   Genes: PPP2CA

86. (No23)
   pmet_HMR_9578 [cytosol] + 1.634e-06 prot_O15355 [extracellular] → [protein] [cytosol] + Pi [cytosol]
   Genes: PPM1G

87. (No24)
   pmet_HMR_9578 [cytosol] + 1.634e-06 prot_O00743 [extracellular] → [protein] [cytosol] + Pi [cytosol]
   Genes: PPP6C

88. (No25)
   2.8607e-07 prot_Q9UQK1 [extracellular] + pmet_HMR_9578 [cytosol] → [protein] [cytosol] + Pi [cytosol]
   Genes: PPP1R3C

89. (No26)
   1.0767e-06 prot_P28562 [extracellular] + pmet_HMR_9578 [cytosol] → [protein] [cytosol] + Pi [cytosol]
   Genes: DUSP1

90. (No27)
   1.0767e-06 prot_Q13115 [extracellular] + pmet_HMR_9578 [cytosol] → [protein] [cytosol] + Pi [cytosol]
   Genes: DUSP4

91. (No28)
   pmet_HMR_9578 [cytosol] + 1.634e-06 prot_P48454 [extracellular] → [protein] [cytosol] + Pi [cytosol]
   Genes: PPP3CC

92. (No29)
   pmet_HMR_9578 [cytosol] + 1.634e-06 prot_Q8IXW5 [extracellular] → [protein] [cytosol] + Pi [cytosol]
   Genes: RPAP2

93. (No30)
   2.8607e-07 prot_Q9Y6J8 [extracellular] + pmet_HMR_9578 [cytosol] → [protein] [cytosol] + Pi [cytosol]
   Genes: STYXL1

94. (No31)
   1.0767e-06 prot_Q99956 [extracellular] + pmet_HMR_9578 [cytosol] → [protein] [cytosol] + Pi [cytosol]
   Genes: DUSP9

95. (No32)
   pmet_HMR_9578 [cytosol] + 2.8607e-07 prot_Q9UD71 [extracellular] → [protein] [cytosol] + Pi [cytosol]
   Genes: PPP1R1B

96. (No33)
   pmet_HMR_9578 [cytosol] + 1.634e-06 prot_Q9H0C8 [extracellular] → [protein] [cytosol] + Pi [cytosol]
   Genes: ILKAP

97. (No34)
   1.0767e-06 prot_Q9BV47 [extracellular] + pmet_HMR_9578 [cytosol] → [protein] [cytosol] + Pi [cytosol]
   Genes: DUSP26

98. (No35)
   pmet_HMR_9578 [cytosol] + 2.8607e-07 prot_Q13522 [extracellular] → [protein] [cytosol] + Pi [cytosol]
   Genes: PPP1R1A

99. (No36)
   pmet_HMR_9578 [cytosol] + 2.8607e-07 prot_P30154 [extracellular] → [protein] [cytosol] + Pi [cytosol]
   Genes: PPP2R1B

100. (No37)
   pmet_HMR_9578 [cytosol] + 1.634e-06 prot_O75688 [extracellular] → [protein] [cytosol] + Pi [cytosol]
   Genes: PPM1B

101. (No38)
   1.0767e-06 prot_Q16690 [extracellular] + pmet_HMR_9578 [cytosol] → [protein] [cytosol] + Pi [cytosol]
   Genes: DUSP5

102. (No39)
   pmet_HMR_9578 [cytosol] + 1.634e-06 prot_Q08209 [extracellular] → [protein] [cytosol] + Pi [cytosol]
   Genes: PPP3CA

103. (No40)
   1.0767e-06 prot_Q16828 [extracellular] + pmet_HMR_9578 [cytosol] → [protein] [cytosol] + Pi [cytosol]
   Genes: DUSP6

104. (No41)
   1.0767e-06 prot_Q76I76 [extracellular] + pmet_HMR_9578 [cytosol] → [protein] [cytosol] + Pi [cytosol]
   Genes: SSH2

105. (No42)
   1.0767e-06 prot_Q9Y6W6 [extracellular] + pmet_HMR_9578 [cytosol] → [protein] [cytosol] + Pi [cytosol]
   Genes: DUSP10

106. (No43)
   2.8607e-07 prot_O75319 [extracellular] + pmet_HMR_9578 [cytosol] → [protein] [cytosol] + Pi [cytosol]
   Genes: DUSP11

107. (No44)
   pmet_HMR_9578 [cytosol] + 1.634e-06 prot_Q9GZU7 [extracellular] → [protein] [cytosol] + Pi [cytosol]
   Genes: CTDSP1

108. (No45)
   pmet_HMR_9578 [cytosol] + 1.634e-06 prot_O15194 [extracellular] → [protein] [cytosol] + Pi [cytosol]
   Genes: CTDSPL

109. (No46)
   1.0767e-06 prot_Q9H1R2 [extracellular] + pmet_HMR_9578 [cytosol] → [protein] [cytosol] + Pi [cytosol]
   Genes: DUSP15

110. (No47)
   pmet_HMR_9578 [cytosol] + 1.634e-06 prot_P60510 [extracellular] → [protein] [cytosol] + Pi [cytosol]
   Genes: PPP4C

111. (No48)
   pmet_HMR_9578 [cytosol] + 2.8607e-07 prot_Q16821 [extracellular] → [protein] [cytosol] + Pi [cytosol]
   Genes: PPP1R3A

112. (No49)
   pmet_HMR_9578 [cytosol] + 1.634e-06 prot_O14830 [extracellular] → [protein] [cytosol] + Pi [cytosol]
   Genes: PPEF2

113. (No50)
   pmet_HMR_9578 [cytosol] + 2.8607e-07 prot_Q00005 [extracellular] → [protein] [cytosol] + Pi [cytosol]
   Genes: PPP2R2B

114. (No2)
   pmet_HMR_9577 [cytosol] + 2.1368e-06 prot_P31323 [extracellular] → ADP [cytosol] + phosphoprotein [cytosol]
   Genes: PRKAR2B

115. (No3)
   pmet_HMR_9577 [cytosol] + 0.0010684 prot_Q99558 [extracellular] → ADP [cytosol] + phosphoprotein [cytosol]
   Genes: MAP3K14

116. (No4)
   pmet_HMR_9577 [cytosol] + 0.0010684 prot_P80192 [extracellular] → ADP [cytosol] + phosphoprotein [cytosol]
   Genes: MAP3K9

117. (No5)
   pmet_HMR_9577 [cytosol] + 0.00099206 prot_Q8IVW4 [extracellular] → ADP [cytosol] + phosphoprotein [cytosol]
   Genes: CDKL3

118. (No6)
   pmet_HMR_9577 [cytosol] + 1.7361 prot_Q96L34 [extracellular] → ADP [cytosol] + phosphoprotein [cytosol]
   Genes: MARK4

119. (No7)
   pmet_HMR_9577 [cytosol] + 0.00099206 prot_O76039 [extracellular] → ADP [cytosol] + phosphoprotein [cytosol]
   Genes: CDKL5

120. (No8)
   pmet_HMR_9577 [cytosol] + 2.8058e-05 prot_Q96NX5 [extracellular] → ADP [cytosol] + phosphoprotein [cytosol]
   Genes: CAMK1G

121. (No9)
   pmet_HMR_9577 [cytosol] + 0.00099206 prot_Q9UQ88 [extracellular] → ADP [cytosol] + phosphoprotein [cytosol]
   Genes: CDK11A

122. (No10)
   5.291e-05 prot_Q9NR20 [extracellular] + pmet_HMR_9577 [cytosol] → ADP [cytosol] + phosphoprotein [cytosol]
   Genes: DYRK4

123. (No11)
   pmet_HMR_9577 [cytosol] + 1.7361 prot_Q8IVH8 [extracellular] → ADP [cytosol] + phosphoprotein [cytosol]
   Genes: MAP4K3

124. (No12)
   pmet_HMR_9577 [cytosol] + 1.7361 prot_Q9Y4K4 [extracellular] → ADP [cytosol] + phosphoprotein [cytosol]
   Genes: MAP4K5

125. (No13)
   5.291e-05 prot_P49759 [extracellular] + pmet_HMR_9577 [cytosol] → ADP [cytosol] + phosphoprotein [cytosol]
   Genes: CLK1

126. (No14)
   pmet_HMR_9577 [cytosol] + 2.8058e-05 prot_P24723 [extracellular] → ADP [cytosol] + phosphoprotein [cytosol]
   Genes: PRKCH

127. (No15)
   pmet_HMR_9577 [cytosol] + 1.7361 prot_Q86Y07 [extracellular] → ADP [cytosol] + phosphoprotein [cytosol]
   Genes: VRK2

128. (No16)
   0.003268 prot_P46734 [extracellular] + pmet_HMR_9577 [cytosol] → ADP [cytosol] + phosphoprotein [cytosol]
   Genes: MAP2K3

129. (No17)
   pmet_HMR_9577 [cytosol] + 1.7361 prot_Q9UIK4 [extracellular] → ADP [cytosol] + phosphoprotein [cytosol]
   Genes: DAPK2

130. (No18)
   pmet_HMR_9577 [cytosol] + 1.7361 prot_O75962 [extracellular] → ADP [cytosol] + phosphoprotein [cytosol]
   Genes: TRIO

131. (No19)
   pmet_HMR_9577 [cytosol] + 0.00028345 prot_P45984 [extracellular] → ADP [cytosol] + phosphoprotein [cytosol]
   Genes: MAPK9

132. (No20)
   pmet_HMR_9577 [cytosol] + 5.0505e-06 prot_P19525 [extracellular] → ADP [cytosol] + phosphoprotein [cytosol]
   Genes: EIF2AK2

133. (No21)
   pmet_HMR_9577 [cytosol] + 0.00099206 prot_O94921 [extracellular] → ADP [cytosol] + phosphoprotein [cytosol]
   Genes: CDK14

134. (No22)
   pmet_HMR_9577 [cytosol] + 2.8058e-05 prot_Q13554 [extracellular] → ADP [cytosol] + phosphoprotein [cytosol]
   Genes: CAMK2B

135. (No23)
   pmet_HMR_9577 [cytosol] + 1.7361 prot_Q9BVS4 [extracellular] → ADP [cytosol] + phosphoprotein [cytosol]
   Genes: RIOK2

136. (No24)
   pmet_HMR_9577 [cytosol] + 0.00099206 prot_Q00537 [extracellular] → ADP [cytosol] + phosphoprotein [cytosol]
   Genes: CDK17

137. (No25)
   pmet_HMR_9577 [cytosol] + 1.7361 prot_Q9H4A3 [extracellular] → ADP [cytosol] + phosphoprotein [cytosol]
   Genes: WNK1

138. (No26)
   pmet_HMR_9577 [cytosol] + 1.7361 prot_Q9H2X6 [extracellular] → ADP [cytosol] + phosphoprotein [cytosol]
   Genes: HIPK2

139. (No27)
   pmet_HMR_9577 [cytosol] + 2.8058e-05 prot_Q16513 [extracellular] → ADP [cytosol] + phosphoprotein [cytosol]
   Genes: PKN2

140. (No28)
   0.003268 prot_P45985 [extracellular] + pmet_HMR_9577 [cytosol] → ADP [cytosol] + phosphoprotein [cytosol]
   Genes: MAP2K4

141. (No29)
   pmet_HMR_9577 [cytosol] + 1.7361 prot_Q9H2G2 [extracellular] → ADP [cytosol] + phosphoprotein [cytosol]
   Genes: SLK

142. (No30)
   pmet_HMR_9577 [cytosol] + 2.8058e-05 prot_Q04759 [extracellular] → ADP [cytosol] + phosphoprotein [cytosol]
   Genes: PRKCQ

143. (No31)
   pmet_HMR_9577 [cytosol] + 0.00099206 prot_Q14004 [extracellular] → ADP [cytosol] + phosphoprotein [cytosol]
   Genes: CDK13

144. (No32)
   pmet_HMR_9577 [cytosol] + 2.8058e-05 prot_Q05513 [extracellular] → ADP [cytosol] + phosphoprotein [cytosol]
   Genes: PRKCZ

145. (No33)
   pmet_HMR_9577 [cytosol] + 1.7361 prot_Q13464 [extracellular] → ADP [cytosol] + phosphoprotein [cytosol]
   Genes: ROCK1

146. (No34)
   pmet_HMR_9577 [cytosol] + 1.7361 prot_O15021 [extracellular] → ADP [cytosol] + phosphoprotein [cytosol]
   Genes: MAST4

147. (No35)
   pmet_HMR_9577 [cytosol] + 0.00028345 prot_Q16659 [extracellular] → ADP [cytosol] + phosphoprotein [cytosol]
   Genes: MAPK6

148. (No36)
   5.291e-05 prot_Q96S53 [extracellular] + pmet_HMR_9577 [cytosol] → ADP [cytosol] + phosphoprotein [cytosol]
   Genes: TESK2

149. (No37)
   pmet_HMR_9577 [cytosol] + 1.7361 prot_P19784 [extracellular] → ADP [cytosol] + phosphoprotein [cytosol]
   Genes: CSNK2A2

150. (No38)
   pmet_HMR_9577 [cytosol] + 2.8058e-05 prot_Q9UQM7 [extracellular] → ADP [cytosol] + phosphoprotein [cytosol]
   Genes: CAMK2A

151. (No39)
   pmet_HMR_9577 [cytosol] + 1.7361 prot_O95819 [extracellular] → ADP [cytosol] + phosphoprotein [cytosol]
   Genes: MAP4K4

152. (No40)
   pmet_HMR_9577 [cytosol] + 1.7361 prot_Q15349 [extracellular] → ADP [cytosol] + phosphoprotein [cytosol]
   Genes: RPS6KA2

153. (No41)
   pmet_HMR_9577 [cytosol] + 1.7361 prot_Q8WXR4 [extracellular] → ADP [cytosol] + phosphoprotein [cytosol]
   Genes: MYO3B

154. (No42)
   pmet_HMR_9577 [cytosol] + 1.4172e-05 prot_P17612 [extracellular] → ADP [cytosol] + phosphoprotein [cytosol]
   Genes: PRKACA

155. (No43)
   pmet_HMR_9577 [cytosol] + 1.7361 prot_Q9UK32 [extracellular] → ADP [cytosol] + phosphoprotein [cytosol]
   Genes: RPS6KA6

156. (No44)
   pmet_HMR_9577 [cytosol] + 1.7361 prot_Q15772 [extracellular] → ADP [cytosol] + phosphoprotein [cytosol]
   Genes: SPEG

157. (No45)
   pmet_HMR_9577 [cytosol] + 1.7361 prot_Q7KZI7 [extracellular] → ADP [cytosol] + phosphoprotein [cytosol]
   Genes: MARK2

158. (No46)
   pmet_HMR_9577 [cytosol] + 1.7361 prot_O94804 [extracellular] → ADP [cytosol] + phosphoprotein [cytosol]
   Genes: STK10

159. (No47)
   pmet_HMR_9577 [cytosol] + 0.0010684 prot_O43283 [extracellular] → ADP [cytosol] + phosphoprotein [cytosol]
   Genes: MAP3K13

160. (No48)
   pmet_HMR_9577 [cytosol] + 1.7361 prot_O60285 [extracellular] → ADP [cytosol] + phosphoprotein [cytosol]
   Genes: NUAK1

161. (No49)
   pmet_HMR_9577 [cytosol] + 1.7361 prot_P27448 [extracellular] → ADP [cytosol] + phosphoprotein [cytosol]
   Genes: MARK3

162. (No50)
   0.003268 prot_O14733 [extracellular] + pmet_HMR_9577 [cytosol] → ADP [cytosol] + phosphoprotein [cytosol]
   Genes: MAP2K7

163. (No51)
   pmet_HMR_9577 [cytosol] + 1.7361 prot_O75914 [extracellular] → ADP [cytosol] + phosphoprotein [cytosol]
   Genes: PAK3

164. (No52)
   pmet_HMR_9577 [cytosol] + 1.7361 prot_P10398 [extracellular] → ADP [cytosol] + phosphoprotein [cytosol]
   Genes: ARAF

165. (No53)
   pmet_HMR_9577 [cytosol] + 1.7361 prot_Q9BUB5 [extracellular] → ADP [cytosol] + phosphoprotein [cytosol]
   Genes: MKNK1

166. (No54)
   pmet_HMR_9577 [cytosol] + 0.00099206 prot_Q9UQ07 [extracellular] → ADP [cytosol] + phosphoprotein [cytosol]
   Genes: MOK

167. (No55)
   pmet_HMR_9577 [cytosol] + 1.7361 prot_O94768 [extracellular] → ADP [cytosol] + phosphoprotein [cytosol]
   Genes: STK17B

168. (No56)
   pmet_HMR_9577 [cytosol] + 1.7361 prot_Q8IYT8 [extracellular] → ADP [cytosol] + phosphoprotein [cytosol]
   Genes: ULK2

169. (No57)
   pmet_HMR_9577 [cytosol] + 0.0010684 prot_Q9Y6R4 [extracellular] → ADP [cytosol] + phosphoprotein [cytosol]
   Genes: MAP3K4

170. (No58)
   pmet_HMR_9577 [cytosol] + 1.7361 prot_Q6P0Q8 [extracellular] → ADP [cytosol] + phosphoprotein [cytosol]
   Genes: MAST2

171. (No59)
   pmet_HMR_9577 [cytosol] + 1.7361 prot_Q9BQI3 [extracellular] → ADP [cytosol] + phosphoprotein [cytosol]
   Genes: EIF2AK1

172. (No60)
   pmet_HMR_9577 [cytosol] + 0.00028345 prot_Q9UBE8 [extracellular] → ADP [cytosol] + phosphoprotein [cytosol]
   Genes: NLK

173. (No61)
   pmet_HMR_9577 [cytosol] + 1.7361 prot_O14965 [extracellular] → ADP [cytosol] + phosphoprotein [cytosol]
   Genes: AURKA

174. (No62)
   pmet_HMR_9577 [cytosol] + 1.7361 prot_Q8IW41 [extracellular] → ADP [cytosol] + phosphoprotein [cytosol]
   Genes: MAPKAPK5

175. (No63)
   pmet_HMR_9577 [cytosol] + 1.7361 prot_Q9Y616 [extracellular] → ADP [cytosol] + phosphoprotein [cytosol]
   Genes: IRAK3

176. (No64)
   pmet_HMR_9577 [cytosol] + 0.0010684 prot_Q9NYL2 [extracellular] → ADP [cytosol] + phosphoprotein [cytosol]
   Genes: MAP3K20

177. (No65)
   pmet_HMR_9577 [cytosol] + 1.7361 prot_Q96QT4 [extracellular] → ADP [cytosol] + phosphoprotein [cytosol]
   Genes: TRPM7

178. (No66)
   pmet_HMR_9577 [cytosol] + 0.0010684 prot_Q13233 [extracellular] → ADP [cytosol] + phosphoprotein [cytosol]
   Genes: MAP3K1

179. (No67)
   pmet_HMR_9577 [cytosol] + 1.7361 prot_Q8NEV4 [extracellular] → ADP [cytosol] + phosphoprotein [cytosol]
   Genes: MYO3A

180. (No68)
   pmet_HMR_9577 [cytosol] + 1.7361 prot_Q96SB4 [extracellular] → ADP [cytosol] + phosphoprotein [cytosol]
   Genes: SRPK1

181. (No69)
   pmet_HMR_9577 [cytosol] + 1.7361 prot_O00311 [extracellular] → ADP [cytosol] + phosphoprotein [cytosol]
   Genes: CDC7

182. (No70)
   pmet_HMR_9577 [cytosol] + 1.7361 prot_O60307 [extracellular] → ADP [cytosol] + phosphoprotein [cytosol]
   Genes: MAST3

183. (No71)
   pmet_HMR_9577 [cytosol] + 1.7361 prot_Q9HBH9 [extracellular] → ADP [cytosol] + phosphoprotein [cytosol]
   Genes: MKNK2

184. (No72)
   pmet_HMR_9577 [cytosol] + 0.00028345 prot_P28482 [extracellular] → ADP [cytosol] + phosphoprotein [cytosol]
   Genes: MAPK1

185. (No73)
   pmet_HMR_9577 [cytosol] + 0.00099206 prot_Q00532 [extracellular] → ADP [cytosol] + phosphoprotein [cytosol]
   Genes: CDKL1

186. (No74)
   pmet_HMR_9577 [cytosol] + 1.7361 prot_Q99986 [extracellular] → ADP [cytosol] + phosphoprotein [cytosol]
   Genes: VRK1

187. (No75)
   pmet_HMR_9577 [cytosol] + 1.7361 prot_O75582 [extracellular] → ADP [cytosol] + phosphoprotein [cytosol]
   Genes: RPS6KA5

188. (No76)
   pmet_HMR_9577 [cytosol] + 1.7361 prot_Q9HBY8 [extracellular] → ADP [cytosol] + phosphoprotein [cytosol]
   Genes: SGK2

189. (No77)
   pmet_HMR_9577 [cytosol] + 1.7361 prot_Q13043 [extracellular] → ADP [cytosol] + phosphoprotein [cytosol]
   Genes: STK4

190. (No78)
   pmet_HMR_9577 [cytosol] + 1.7361 prot_P68400 [extracellular] → ADP [cytosol] + phosphoprotein [cytosol]
   Genes: CSNK2A1

191. (No79)
   pmet_HMR_9577 [cytosol] + 1.7361 prot_Q9P286 [extracellular] → ADP [cytosol] + phosphoprotein [cytosol]
   Genes: PAK5

192. (No80)
   pmet_HMR_9577 [cytosol] + 1.7361 prot_O14730 [extracellular] → ADP [cytosol] + phosphoprotein [cytosol]
   Genes: RIOK3

193. (No81)
   pmet_HMR_9577 [cytosol] + 1.7361 prot_Q9P1W9 [extracellular] → ADP [cytosol] + phosphoprotein [cytosol]
   Genes: PIM2

194. (No82)
   pmet_HMR_9577 [cytosol] + 0.00099206 prot_Q00536 [extracellular] → ADP [cytosol] + phosphoprotein [cytosol]
   Genes: CDK16

195. (No83)
   pmet_HMR_9577 [cytosol] + 1.7361 prot_Q9Y6E0 [extracellular] → ADP [cytosol] + phosphoprotein [cytosol]
   Genes: STK24

196. (No84)
   pmet_HMR_9577 [cytosol] + 0.00028345 prot_P27361 [extracellular] → ADP [cytosol] + phosphoprotein [cytosol]
   Genes: MAPK3

197. (No85)
   pmet_HMR_9577 [cytosol] + 1.7361 prot_Q96BR1 [extracellular] → ADP [cytosol] + phosphoprotein [cytosol]
   Genes: SGK3

198. (No86)
   pmet_HMR_9577 [cytosol] + 5.0505e-06 prot_O43353 [extracellular] → ADP [cytosol] + phosphoprotein [cytosol]
   Genes: RIPK2

199. (No87)
   pmet_HMR_9577 [cytosol] + 2.8058e-05 prot_O14920 [extracellular] → ADP [cytosol] + phosphoprotein [cytosol]
   Genes: IKBKB

200. (No88)
   pmet_HMR_9577 [cytosol] + 1.7361 prot_Q13188 [extracellular] → ADP [cytosol] + phosphoprotein [cytosol]
   Genes: STK3

201. (No89)
   pmet_HMR_9577 [cytosol] + 1.7361 prot_Q92918 [extracellular] → ADP [cytosol] + phosphoprotein [cytosol]
   Genes: MAP4K1

202. (No90)
   pmet_HMR_9577 [cytosol] + 1.7361 prot_Q09013 [extracellular] → ADP [cytosol] + phosphoprotein [cytosol]
   Genes: DMPK

203. (No91)
   pmet_HMR_9577 [cytosol] + 2.1368e-06 prot_Q8IV63 [extracellular] → ADP [cytosol] + phosphoprotein [cytosol]
   Genes: VRK3

204. (No92)
   pmet_HMR_9577 [cytosol] + 1.7361 prot_Q9UQB9 [extracellular] → ADP [cytosol] + phosphoprotein [cytosol]
   Genes: AURKC

205. (No93)
   5.291e-05 prot_Q9Y463 [extracellular] + pmet_HMR_9577 [cytosol] → ADP [cytosol] + phosphoprotein [cytosol]
   Genes: DYRK1B

206. (No94)
   pmet_HMR_9577 [cytosol] + 1.7361 prot_P31751 [extracellular] → ADP [cytosol] + phosphoprotein [cytosol]
   Genes: AKT2

207. (No95)
   pmet_HMR_9577 [cytosol] + 2.8058e-05 prot_Q9BZL6 [extracellular] → ADP [cytosol] + phosphoprotein [cytosol]
   Genes: PRKD2

208. (No96)
   pmet_HMR_9577 [cytosol] + 1.7361 prot_Q9Y2H9 [extracellular] → ADP [cytosol] + phosphoprotein [cytosol]
   Genes: MAST1

209. (No97)
   pmet_HMR_9577 [cytosol] + 0.00099206 prot_Q00534 [extracellular] → ADP [cytosol] + phosphoprotein [cytosol]
   Genes: CDK6

210. (No98)
   pmet_HMR_9577 [cytosol] + 2.1368e-06 prot_Q9UGJ0 [extracellular] → ADP [cytosol] + phosphoprotein [cytosol]
   Genes: PRKAG2

211. (No99)
   pmet_HMR_9577 [cytosol] + 1.7361 prot_P53667 [extracellular] → ADP [cytosol] + phosphoprotein [cytosol]
   Genes: LIMK1

212. (No100)
   pmet_HMR_9577 [cytosol] + 2.8058e-05 prot_P36897 [extracellular] → ADP [cytosol] + phosphoprotein [cytosol]
   Genes: TGFBR1

213. (No101)
   5.291e-05 prot_Q15569 [extracellular] + pmet_HMR_9577 [cytosol] → ADP [cytosol] + phosphoprotein [cytosol]
   Genes: TESK1

214. (No102)
   pmet_HMR_9577 [cytosol] + 0.00028345 prot_P45983 [extracellular] → ADP [cytosol] + phosphoprotein [cytosol]
   Genes: MAPK8

215. (No103)
   pmet_HMR_9577 [cytosol] + 2.8058e-05 prot_P36894 [extracellular] → ADP [cytosol] + phosphoprotein [cytosol]
   Genes: BMPR1A

216. (No104)
   pmet_HMR_9577 [cytosol] + 0.0010684 prot_P41279 [extracellular] → ADP [cytosol] + phosphoprotein [cytosol]
   Genes: MAP3K8

217. (No105)
   pmet_HMR_9577 [cytosol] + 1.7361 prot_P23443 [extracellular] → ADP [cytosol] + phosphoprotein [cytosol]
   Genes: RPS6KB1

218. (No106)
   pmet_HMR_9577 [cytosol] + 2.1368e-06 prot_P10644 [extracellular] → ADP [cytosol] + phosphoprotein [cytosol]
   Genes: PRKAR1A

219. (No107)
   0.003268 prot_P52564 [extracellular] + pmet_HMR_9577 [cytosol] → ADP [cytosol] + phosphoprotein [cytosol]
   Genes: MAP2K6

220. (No108)
   pmet_HMR_9577 [cytosol] + 0.00028345 prot_P53779 [extracellular] → ADP [cytosol] + phosphoprotein [cytosol]
   Genes: MAPK10

221. (No109)
   pmet_HMR_9577 [cytosol] + 1.7361 prot_Q9H422 [extracellular] → ADP [cytosol] + phosphoprotein [cytosol]
   Genes: HIPK3

222. (No110)
   pmet_HMR_9577 [cytosol] + 2.8058e-05 prot_Q96RR4 [extracellular] → ADP [cytosol] + phosphoprotein [cytosol]
   Genes: CAMKK2

223. (No111)
   pmet_HMR_9577 [cytosol] + 1.7361 prot_P20794 [extracellular] → ADP [cytosol] + phosphoprotein [cytosol]
   Genes: MAK

224. (No112)
   pmet_HMR_9577 [cytosol] + 0.00028345 prot_Q16539 [extracellular] → ADP [cytosol] + phosphoprotein [cytosol]
   Genes: MAPK14

225. (No113)
   pmet_HMR_9577 [cytosol] + 1.7361 prot_Q15208 [extracellular] → ADP [cytosol] + phosphoprotein [cytosol]
   Genes: STK38

226. (No114)
   pmet_HMR_9577 [cytosol] + 1.7361 prot_Q9UPZ9 [extracellular] → ADP [cytosol] + phosphoprotein [cytosol]
   Genes: CILK1

227. (No115)
   pmet_HMR_9577 [cytosol] + 1.7361 prot_Q13523 [extracellular] → ADP [cytosol] + phosphoprotein [cytosol]
   Genes: PRP4K

228. (No116)
   5.291e-05 prot_P33981 [extracellular] + pmet_HMR_9577 [cytosol] → ADP [cytosol] + phosphoprotein [cytosol]
   Genes: TTK

229. (No117)
   pmet_HMR_9577 [cytosol] + 2.1368e-06 prot_Q9Y5P4 [extracellular] → ADP [cytosol] + phosphoprotein [cytosol]
   Genes: CERT1

230. (No118)
   5.291e-05 prot_Q9HAZ1 [extracellular] + pmet_HMR_9577 [cytosol] → ADP [cytosol] + phosphoprotein [cytosol]
   Genes: CLK4

231. (No119)
   pmet_HMR_9577 [cytosol] + 1.7361 prot_P48729 [extracellular] → ADP [cytosol] + phosphoprotein [cytosol]
   Genes: CSNK1A1

232. (No120)
   pmet_HMR_9577 [cytosol] + 2.1368e-06 prot_P13861 [extracellular] → ADP [cytosol] + phosphoprotein [cytosol]
   Genes: PRKAR2A

Subsystem: Isolated